A KEGG organism pathway
Organism: Sinirhodobacter sp. HNIBRBA609 (Prokaryotes > Bacteria > Alphaproteobacteria > Paenirhodobacter) (part 1 of 2)
The steps and any description are KEGG's general ones. This genome's genes are matched to them by orthology.

Reaction sequence 1
1. Cob(II)yrinate a,c diamide => Adenosyl cobyrinate a,c diamide. 2 ATP + 2 Cob(II)yrinate a,c diamide + [Reduced NADPH---hemoprotein reductase] <=> 2 Triphosphate + 2 Adenosyl cobyrinate a,c diamide + [Oxidized NADPH---hemoprotein reductase] (R12184, EC 2.5.1.17). Catalysed by cob(I)alamin adenosyltransferase: O5O51_02635; cob(I)alamin adenosyltransferase: cobO (O5O51_01055).
2. Adenosyl cobyrinate a,c diamide => Adenosyl cobyrinate hexaamide. Adenosyl cobyrinate a,c diamide + 4 L-Glutamine + 4 ATP + 4 H2O <=> Adenosyl cobyrinate hexaamide + 4 L-Glutamate + 4 Orthophosphate + 4 ADP (R05225, EC 6.3.5.10). Catalysed by adenosylcobyric acid synthase: O5O51_01050.
3. Adenosyl cobyrinate hexaamide => Adenosyl cobinamide. ATP + Adenosyl cobyrinate hexaamide + (R)-1-Aminopropan-2-ol <=> ADP + Orthophosphate + Adenosyl cobinamide (R07302, EC 6.3.1.10). Catalysed by cobalamin biosynthesis protein CobC: cobD (O5O51_01045); adenosylcobinamide-phosphate synthase: cbiB (O5O51_01040).
4. Adenosyl cobinamide => Adenosyl cobinamide phosphate. Adenosyl cobinamide + ATP <=> Adenosyl cobinamide phosphate + ADP (R05221, EC 2.7.1.156). Catalysed by adenosylcobinamide kinase / adenosylcobinamide-phosphate guanylyltransferase: cobU (O5O51_01025). Alternatively: Adenosyl cobinamide + GTP <=> Adenosyl cobinamide phosphate + GDP (R06558, EC 2.7.1.156). Catalysed by adenosylcobinamide kinase / adenosylcobinamide-phosphate guanylyltransferase: cobU.
* Alternative to steps 3-4: Adenosyl cobyrinate hexaamide => Adenosyl cobinamide phosphate. Adenosyl cobyrinate hexaamide + D-1-Aminopropan-2-ol O-phosphate + ATP <=> Adenosyl cobinamide phosphate + ADP + Orthophosphate (R06529, EC 6.3.1.10). Catalysed by cobalamin biosynthesis protein CobC: cobD; adenosylcobinamide-phosphate synthase: cbiB.
5. Adenosyl cobinamide phosphate => Adenosine-GDP-cobinamide. Adenosyl cobinamide phosphate + GTP <=> Adenosine-GDP-cobinamide + Diphosphate (R05222, EC 2.7.7.62). Catalysed by adenosylcobinamide kinase / adenosylcobinamide-phosphate guanylyltransferase: cobU.
6. New starting compound: Dimethylbenzimidazole => N1-(5-Phospho-alpha-D-ribosyl)-5,6-dimethylbenzimidazole. Nicotinate D-ribonucleotide + Dimethylbenzimidazole <=> Nicotinate + N1-(5-Phospho-alpha-D-ribosyl)-5,6-dimethylbenzimidazole + H+ (R04148, EC 2.4.2.21). Catalysed by nicotinate-nucleotide--dimethylbenzimidazole phosphoribosyltransferase: cobT (O5O51_01020).
7. N1-(5-Phospho-alpha-D-ribosyl)-5,6-dimethylbenzimidazole => alpha-Ribazole. N1-(5-Phospho-alpha-D-ribosyl)-5,6-dimethylbenzimidazole + H2O <=> alpha-Ribazole + Orthophosphate (R04594, EC 3.1.3.73). Catalysed by alpha-ribazole phosphatase: O5O51_01030.
8. Adenosine-GDP-cobinamide + alpha-Ribazole => Cobamide coenzyme. Cobamide coenzyme + GMP <=> Adenosine-GDP-cobinamide + alpha-Ribazole (R05223, EC 2.7.8.26). Catalysed by adenosylcobinamide-GDP ribazoletransferase: cobS (O5O51_01015).

Reaction sequence 2
1. Malonyl-[acyl-carrier protein] => Malonyl-[acp] methyl ester. S-Adenosyl-L-methionine + Malonyl-[acyl-carrier protein] <=> S-Adenosyl-L-homocysteine + Malonyl-[acp] methyl ester (R09543, EC 2.1.1.197). Catalysed by malonyl-CoA O-methyltransferase: O5O51_00255.
2. Malonyl-[acp] methyl ester => 3-Ketoglutaryl-[acp] methyl ester. Malonyl-[acp] methyl ester + Malonyl-[acyl-carrier protein] <=> 3-Ketoglutaryl-[acp] methyl ester + CO2 + Acyl-carrier protein (R10115, EC 2.3.1.179, 2.3.1.41). Catalysed by 3-oxoacyl-[acyl-carrier-protein] synthase I: fabB (O5O51_09495); 3-oxoacyl-[acyl-carrier-protein] synthase II: fabF (O5O51_06830).
3. 3-Ketoglutaryl-[acp] methyl ester => 3-Hydroxyglutaryl-[acp] methyl ester. 3-Ketoglutaryl-[acp] methyl ester + NADPH + H+ <=> 3-Hydroxyglutaryl-[acp] methyl ester + NADP+ (R10116, EC 1.1.1.100). Catalysed by 3-oxoacyl-[acyl-carrier protein] reductase: O5O51_02050, O5O51_04265, fabG (O5O51_06815).
4. 3-Hydroxyglutaryl-[acp] methyl ester => Enoylglutaryl-[acp] methyl ester. 3-Hydroxyglutaryl-[acp] methyl ester <=> Enoylglutaryl-[acp] methyl ester + H2O (R10117, EC 4.2.1.59). Catalysed by 3-hydroxyacyl-[acyl-carrier-protein] dehydratase: fabZ (O5O51_08405).
5. Enoylglutaryl-[acp] methyl ester => Glutaryl-[acp] methyl ester. Enoylglutaryl-[acp] methyl ester + NADPH + H+ <=> Glutaryl-[acp] methyl ester + NADP+ (R10118, EC 1.3.1.10). Catalysed by enoyl-[acyl-carrier protein] reductase I: fabI (O5O51_06360), O5O51_09490, fabI (O5O51_11840).
6. Glutaryl-[acp] methyl ester => 3-Ketopimeloyl-[acp] methyl ester. Glutaryl-[acp] methyl ester + Malonyl-[acyl-carrier protein] <=> 3-Ketopimeloyl-[acp] methyl ester + CO2 + Acyl-carrier protein (R10119, EC 2.3.1.179, 2.3.1.41). Catalysed by 3-oxoacyl-[acyl-carrier-protein] synthase I: fabB; 3-oxoacyl-[acyl-carrier-protein] synthase II: fabF.
7. 3-Ketopimeloyl-[acp] methyl ester => 3-Hydroxypimeloyl-[acp] methyl ester. 3-Ketopimeloyl-[acp] methyl ester + NADPH + H+ <=> 3-Hydroxypimeloyl-[acp] methyl ester + NADP+ (R10120, EC 1.1.1.100). Catalysed by 3-oxoacyl-[acyl-carrier protein] reductase: O5O51_02050, O5O51_04265, fabG.
8. 3-Hydroxypimeloyl-[acp] methyl ester => Enoylpimeloyl-[acp] methyl ester. 3-Hydroxypimeloyl-[acp] methyl ester <=> Enoylpimeloyl-[acp] methyl ester + H2O (R10121, EC 4.2.1.59). Catalysed by 3-hydroxyacyl-[acyl-carrier-protein] dehydratase: fabZ.
9. Enoylpimeloyl-[acp] methyl ester => Pimeloyl-[acyl-carrier protein] methyl ester. Enoylpimeloyl-[acp] methyl ester + NADPH + H+ <=> Pimeloyl-[acyl-carrier protein] methyl ester + NADP+ (R10122, EC 1.3.1.10). Catalysed by enoyl-[acyl-carrier protein] reductase I: fabI, O5O51_09490.
10. Pimeloyl-[acyl-carrier protein] methyl ester => Pimeloyl-[acyl-carrier protein]. Pimeloyl-[acyl-carrier protein] methyl ester + H2O <=> Pimeloyl-[acyl-carrier protein] + Methanol (R09725, EC 3.1.1.85). Catalysed by pimeloyl-[acyl-carrier protein] methyl ester esterase: O5O51_00250.

Reaction sequence 3
1. UMP <=> UDP. ATP + UMP <=> ADP + UDP (R00158, EC 2.7.4.22). Catalysed by uridylate kinase: pyrH (O5O51_08450).
2. UDP <=> UTP. ATP + UDP <=> ADP + UTP (R00156, EC 2.7.4.6). Catalysed by nucleoside-diphosphate kinase: ndk (O5O51_07035).
3. UTP => CTP. ATP + UTP + Ammonia <=> ADP + Orthophosphate + CTP (R00571, EC 6.3.4.2). Catalysed by CTP synthase: O5O51_04295. Alternatively: ATP + UTP + L-Glutamine + H2O <=> ADP + Orthophosphate + CTP + L-Glutamate (R00573, EC 6.3.4.2). Catalysed by CTP synthase: O5O51_04295.
4. CTP <=> CDP. ATP + CDP <=> ADP + CTP (R00570, EC 2.7.4.6). Catalysed by nucleoside-diphosphate kinase: ndk.

Reaction sequence 4
1. L-Aspartate => Iminoaspartate. L-Aspartate + Oxygen <=> Iminoaspartate + Hydrogen peroxide (R00481, EC 1.4.3.16). Catalysed by L-aspartate oxidase: O5O51_15670.
2. Iminoaspartate => Quinolinate. Quinolinate + 2 H2O + Orthophosphate <=> Iminoaspartate + Glycerone phosphate (R04292, EC 2.5.1.72). Catalysed by quinolinate synthase: nadA (O5O51_15665).
3. Quinolinate => Nicotinate D-ribonucleotide. Nicotinate D-ribonucleotide + Diphosphate + CO2 <=> Quinolinate + 5-Phospho-alpha-D-ribose 1-diphosphate (R03348, EC 2.4.2.19). Catalysed by nicotinate-nucleotide pyrophosphorylase (carboxylating): nadC (O5O51_15675).
4. Nicotinate D-ribonucleotide => Deamino-NAD+. ATP + Nicotinate D-ribonucleotide <=> Diphosphate + Deamino-NAD+ (R03005, EC 2.7.7.18). Catalysed by nicotinate-nucleotide adenylyltransferase: O5O51_03775.
5. Deamino-NAD+ => NAD+. ATP + Deamino-NAD+ + Ammonia <=> AMP + Diphosphate + NAD+ (R00189, EC 6.3.1.5). Catalysed by NAD+ synthase: O5O51_03225.

Reaction sequence 5
1. Pantothenate => D-4'-Phosphopantothenate. ATP + Pantothenate <=> ADP + D-4'-Phosphopantothenate (R03018, EC 2.7.1.33). Catalysed by type III pantothenate kinase: O5O51_09205.
2. D-4'-Phosphopantothenate => (R)-4'-Phosphopantothenoyl-L-cysteine. CTP + D-4'-Phosphopantothenate + L-Cysteine <=> CMP + Diphosphate + (R)-4'-Phosphopantothenoyl-L-cysteine (R04231, EC 6.3.2.5). Catalysed by phosphopantothenoylcysteine decarboxylase / phosphopantothenate---cysteine ligase: coaBC (O5O51_12190).
3. (R)-4'-Phosphopantothenoyl-L-cysteine => Pantetheine 4'-phosphate. (R)-4'-Phosphopantothenoyl-L-cysteine <=> Pantetheine 4'-phosphate + CO2 (R03269, EC 4.1.1.36). Catalysed by phosphopantothenoylcysteine decarboxylase / phosphopantothenate---cysteine ligase: coaBC.
4. Pantetheine 4'-phosphate => Dephospho-CoA. ATP + Pantetheine 4'-phosphate <=> Diphosphate + Dephospho-CoA (R03035, EC 2.7.7.3). Catalysed by pantetheine-phosphate adenylyltransferase: coaD (O5O51_08905).
5. Dephospho-CoA => CoA. ATP + Dephospho-CoA <=> ADP + CoA (R00130, EC 2.7.1.24). Catalysed by dephospho-CoA kinase: coaE (O5O51_15655).

Reaction sequence 6
1. Pimeloyl-[acyl-carrier protein] => 8-Amino-7-oxononanoate. Pimeloyl-[acyl-carrier protein] + L-Alanine <=> 8-Amino-7-oxononanoate + Acyl-carrier protein + CO2 (R10124, EC 2.3.1.47). Catalysed by 8-amino-7-oxononanoate synthase: O5O51_00235.
2. New starting compound: Pimeloyl-CoA => 8-Amino-7-oxononanoate. Pimeloyl-CoA + L-Alanine <=> 8-Amino-7-oxononanoate + CoA + CO2 (R03210, EC 2.3.1.47). Catalysed by 8-amino-7-oxononanoate synthase: O5O51_00235.
3. 8-Amino-7-oxononanoate => 7,8-Diaminononanoate. S-Adenosyl-L-methionine + 8-Amino-7-oxononanoate <=> S-Adenosyl-4-methylthio-2-oxobutanoate + 7,8-Diaminononanoate (R03231, EC 2.6.1.62). Catalysed by adenosylmethionine---8-amino-7-oxononanoate aminotransferase: bioA (O5O51_00245).
4. 7,8-Diaminononanoate => Dethiobiotin. ATP + 7,8-Diaminononanoate + CO2 <=> ADP + Orthophosphate + Dethiobiotin (R03182, EC 6.3.3.3). Catalysed by dethiobiotin synthetase: bioD (O5O51_00240).
5. Dethiobiotin => Biotin. Dethiobiotin + Sulfur donor + 2 S-Adenosyl-L-methionine + 2 e- + 2 H+ <=> Biotin + 2 L-Methionine + 2 5'-Deoxyadenosine (R01078, EC 2.8.1.6). Catalysed by biotin synthase: bioB (O5O51_00230).

Reaction sequence 7
1. GTP => (8S)-3',8-Cyclo-7,8-dihydroguanosine 5'-triphosphate. GTP + S-Adenosyl-L-methionine + Reduced acceptor <=> (8S)-3',8-Cyclo-7,8-dihydroguanosine 5'-triphosphate + 5'-Deoxyadenosine + L-Methionine + Acceptor (R09394, EC 4.1.99.22). Catalysed by GTP 3',8-cyclase: moaA (O5O51_04135).
2. (8S)-3',8-Cyclo-7,8-dihydroguanosine 5'-triphosphate => Precursor Z. (8S)-3',8-Cyclo-7,8-dihydroguanosine 5'-triphosphate + H2O <=> Precursor Z + Diphosphate (R11372, EC 4.6.1.17). Catalysed by cyclic pyranopterin monophosphate synthase: moaC (O5O51_06310).
3. Precursor Z => Molybdopterin. Precursor Z + 2 Thiocarboxy-[sulfur-carrier protein] <=> Molybdopterin + 2 Sulfur-carrier protein (R09395, EC 2.8.1.12). Catalysed by molybdopterin synthase catalytic subunit: O5O51_01500.
4. Molybdopterin => Adenylated molybdopterin. ATP + Molybdopterin <=> Diphosphate + Adenylated molybdopterin (R09726, EC 2.7.7.75). Catalysed by molybdopterin adenylyltransferase: mog (O5O51_15165).
5. Adenylated molybdopterin => Molybdoenzyme molybdenum cofactor. Adenylated molybdopterin + Molybdate <=> Molybdoenzyme molybdenum cofactor + AMP + H2O (R09735, EC 2.10.1.1). Catalysed by molybdopterin molybdotransferase: O5O51_06305.

Reaction sequence 8
1. IMP => N6-(1,2-Dicarboxyethyl)-AMP. GTP + IMP + L-Aspartate <=> GDP + Orthophosphate + N6-(1,2-Dicarboxyethyl)-AMP (R01135, EC 6.3.4.4). Catalysed by adenylosuccinate synthase: O5O51_04305.
2. N6-(1,2-Dicarboxyethyl)-AMP => AMP. N6-(1,2-Dicarboxyethyl)-AMP <=> Fumarate + AMP (R01083, EC 4.3.2.2). Catalysed by adenylosuccinate lyase: purB (O5O51_08875).
3. AMP => ADP. ATP + AMP <=> 2 ADP (R00127, EC 2.7.4.3). Catalysed by adenylate kinase: O5O51_02875, O5O51_03815.
4. ADP => ATP. ATP + NDP <=> ADP + Nucleoside triphosphate (R00331, EC 2.7.4.6). Catalysed by nucleoside-diphosphate kinase: ndk.

Reaction sequence 9
1. Tetrahydrofolate => 5,10-Methylenetetrahydrofolate. 5,10-Methylenetetrahydrofolate + Glycine + H2O <=> Tetrahydrofolate + L-Serine (R00945, EC 2.1.2.1). Catalysed by glycine hydroxymethyltransferase: O5O51_12370.
2. 5,10-Methylenetetrahydrofolate <=> 5,10-Methenyltetrahydrofolate. 5,10-Methylenetetrahydrofolate + NADP+ <=> 5,10-Methenyltetrahydrofolate + NADPH (R01220, EC 1.5.1.5). Catalysed by methylenetetrahydrofolate dehydrogenase (NADP+) / methenyltetrahydrofolate cyclohydrolase: folD (O5O51_12980).
3. 5,10-Methenyltetrahydrofolate <=> 10-Formyltetrahydrofolate. 5,10-Methenyltetrahydrofolate + H2O <=> 10-Formyltetrahydrofolate + H+ (R01655, EC 3.5.4.9). Catalysed by methylenetetrahydrofolate dehydrogenase (NADP+) / methenyltetrahydrofolate cyclohydrolase: folD.
4. 10-Formyltetrahydrofolate => Tetrahydrofolate. Tetrahydrofolate + Formate + ATP <=> ADP + Orthophosphate + 10-Formyltetrahydrofolate (R00943, EC 6.3.4.3). Catalysed by formate--tetrahydrofolate ligase: O5O51_12990.

Reaction sequence 10
1. Octanoyl-[acp] => [Lipoyl-carrier protein E2]-N6-octanoyl-L-lysine. Octanoyl-[acp] + Lipoyl-carrier protein E2 <=> [Lipoyl-carrier protein E2]-N6-octanoyl-L-lysine + Acyl-carrier protein (R12427, EC 2.3.1.181). Catalysed by lipoyl(octanoyl) transferase: lipB (O5O51_11070).
2. [Lipoyl-carrier protein E2]-N6-octanoyl-L-lysine => Enzyme N6-(dihydrolipoyl)lysine. [Lipoyl-carrier protein E2]-N6-octanoyl-L-lysine + [Fe-S] cluster scaffold protein carrying a [4Fe-4S]2+ cluster + 2 S-Adenosyl-L-methionine + 2 Reduced [2Fe-2S] ferredoxin + 8 H+ <=> Enzyme N6-(dihydrolipoyl)lysine + [Fe-S] cluster scaffold protein + 2 Hydrogen sulfide + 4 Fe2+ + 2 L-Methionine + 2 5'-Deoxyadenosine + 2 Oxidized [2Fe-2S] ferredoxin (R12423, EC 2.8.1.8). Catalysed by lipoyl synthase: lipA (O5O51_07815).
3. From the substrate of step 1: Octanoyl-[acp] => [Glycine cleavage system H]-N6-octanoyl-L-lysine. Octanoyl-[acp] + Glycine cleavage system H <=> [Glycine cleavage system H]-N6-octanoyl-L-lysine + Acyl-carrier protein (R12428, EC 2.3.1.181). Catalysed by lipoyl(octanoyl) transferase: lipB.
4. [Glycine cleavage system H]-N6-octanoyl-L-lysine => Dihydrolipoylprotein. [Glycine cleavage system H]-N6-octanoyl-L-lysine + [Fe-S] cluster scaffold protein carrying a [4Fe-4S]2+ cluster + 2 S-Adenosyl-L-methionine + 2 Reduced [2Fe-2S] ferredoxin + 8 H+ <=> Dihydrolipoylprotein + [Fe-S] cluster scaffold protein + 2 Hydrogen sulfide + 4 Fe2+ + 2 L-Methionine + 2 5'-Deoxyadenosine + 2 Oxidized [2Fe-2S] ferredoxin (R12424, EC 2.8.1.8). Catalysed by lipoyl synthase: lipA.

Reaction sequence 11
1. L-Glutamate => gamma-L-Glutamyl-L-cysteine. ATP + L-Glutamate + L-Cysteine <=> ADP + Orthophosphate + gamma-L-Glutamyl-L-cysteine (R00894, EC 6.3.2.2). Catalysed by glutamate---cysteine ligase: O5O51_01400.
2. gamma-L-Glutamyl-L-cysteine => Glutathione. ATP + gamma-L-Glutamyl-L-cysteine + Glycine <=> ADP + Orthophosphate + Glutathione (R00497, EC 6.3.2.3). Catalysed by glutathione synthase: gshB (O5O51_12210).

Reaction sequence 12 (genes listed for only part of it)
1. L-Glutamate => L-Glutamyl-tRNA(Glu). tRNA(Glu) + L-Glutamate + ATP <=> L-Glutamyl-tRNA(Glu) + Diphosphate + AMP (R05578, EC 6.1.1.17). Catalysed by glutamyl-tRNA synthetase: gltX (O5O51_03245), gltX (O5O51_06290).
2. L-Glutamyl-tRNA(Glu) => (S)-4-Amino-5-oxopentanoate. Reaction R04109. No gene is listed for this step.
3. (S)-4-Amino-5-oxopentanoate => 5-Aminolevulinate. 5-Aminolevulinate <=> (S)-4-Amino-5-oxopentanoate (R02272, EC 5.4.3.8). Catalysed by glutamate-1-semialdehyde 2,1-aminomutase: O5O51_01360.
4. 5-Aminolevulinate => Porphobilinogen. 2 5-Aminolevulinate <=> Porphobilinogen + 2 H2O (R00036, EC 4.2.1.24). Catalysed by porphobilinogen synthase: hemB (O5O51_07505).
5. Porphobilinogen => Hydroxymethylbilane. 4 Porphobilinogen + H2O <=> Hydroxymethylbilane + 4 Ammonia (R00084, EC 2.5.1.61). Catalysed by hydroxymethylbilane synthase: hemC (O5O51_03020).
6. Hydroxymethylbilane => Uroporphyrinogen III. Hydroxymethylbilane <=> Uroporphyrinogen III + H2O (R03165, EC 4.2.1.75). Catalysed by uroporphyrinogen-III synthase: O5O51_15500.
7. Uroporphyrinogen III => Coproporphyrinogen III. Uroporphyrinogen III <=> Coproporphyrinogen III + 4 CO2 (R03197, EC 4.1.1.37). Catalysed by uroporphyrinogen decarboxylase: hemE (O5O51_03015).
8. Coproporphyrinogen III => Protoporphyrinogen IX. Coproporphyrinogen III + Oxygen <=> Protoporphyrinogen IX + 2 CO2 + 2 H2O (R03220, EC 1.3.3.3). Catalysed by coproporphyrinogen III oxidase: hemF (O5O51_03005). Alternatively: Coproporphyrinogen III + 2 S-Adenosyl-L-methionine <=> Protoporphyrinogen IX + 2 CO2 + 2 L-Methionine + 2 5'-Deoxyadenosine (R06895, EC 1.3.98.3). Catalysed by oxygen-independent coproporphyrinogen III oxidase: hemN (O5O51_13345).
9. Protoporphyrinogen IX => Protoporphyrin. Protoporphyrinogen IX + 3 Acceptor <=> Protoporphyrin + 3 Reduced acceptor (R12605, EC 1.3.99.-). Catalysed by protoporphyrinogen IX oxidase: O5O51_15640.
10. Protoporphyrin => Heme. Protoporphyrin + Fe2+ <=> Heme + 2 H+ (R00310, EC 4.98.1.1). Catalysed by protoporphyrin/coproporphyrin ferrochelatase: hemH (O5O51_15170).

Reaction sequence 13 (genes listed for only part of it)
1. Uroporphyrinogen III => Precorrin 2. 2 S-Adenosyl-L-methionine + Uroporphyrinogen III <=> 2 S-Adenosyl-L-homocysteine + Precorrin 2 (R03194, EC 2.1.1.107). Catalysed by uroporphyrin-III C-methyltransferase: cobA (O5O51_01120), cobA (O5O51_14005).
2. Precorrin 2 => Precorrin 3A. S-Adenosyl-L-methionine + Precorrin 2 <=> S-Adenosyl-L-homocysteine + Precorrin 3A + H+ (R03948, EC 2.1.1.130). Catalysed by precorrin-2/cobalt-factor-2 C20-methyltransferase: O5O51_01085.
3. Precorrin 3A => Precorrin 3B. Precorrin 3A + Oxygen + NADH + H+ <=> Precorrin 3B + NAD+ + H2O (R05217, EC 1.14.13.83). Catalysed by precorrin-3B synthase: cobG (O5O51_01075).
4. Precorrin 3B => Precorrin 4. S-Adenosyl-L-methionine + Precorrin 3B <=> S-Adenosyl-L-homocysteine + Precorrin 4 (R05180, EC 2.1.1.131). Catalysed by precorrin-3B C17-methyltransferase / cobalt-factor III methyltransferase: cobJ (O5O51_01090).
5. Precorrin 4 => Precorrin 5. S-Adenosyl-L-methionine + Precorrin 4 <=> S-Adenosyl-L-homocysteine + Precorrin 5 (R05181, EC 2.1.1.133). Catalysed by precorrin-4/cobalt-precorrin-4 C11-methyltransferase: cobM (O5O51_01110).
6. Precorrin 5 => Precorrin 6X. Precorrin 6X + Acetate + S-Adenosyl-L-homocysteine <=> Precorrin 5 + S-Adenosyl-L-methionine + H2O (R05219, EC 2.1.1.152). Catalysed by precorrin-6A synthase: cobF (O5O51_01140).
7. Precorrin 6X => Precorrin 6Y. Precorrin 6Y + NADP+ <=> Precorrin 6X + NADPH + H+ (R05150, EC 1.3.1.54). Catalysed by precorrin-6A/cobalt-precorrin-6A reductase: O5O51_01095.
8. Precorrin 6Y => Precorrin 8X. 2 S-Adenosyl-L-methionine + Precorrin 6Y <=> 2 S-Adenosyl-L-homocysteine + Precorrin 8X + CO2 (R05149, EC 2.1.1.132). Catalysed by precorrin-6B C5,15-methyltransferase / cobalt-precorrin-6B C5,C15-methyltransferase: cbiE (O5O51_01100).
9. Precorrin 8X <=> Hydrogenobyrinate (R05177, EC 5.4.99.61). Catalysed by precorrin-8X/cobalt-precorrin-8 methylmutase: O5O51_01080.
10. Hydrogenobyrinate => Hydrogenobyrinate a,c diamide. Reaction R05224. No gene is listed for this step.
11. Hydrogenobyrinate a,c diamide => Cob(II)yrinate a,c diamide. Hydrogenobyrinate a,c diamide + Cobalt ion + ATP + H2O <=> Cob(II)yrinate a,c diamide + Orthophosphate + ADP + H+ (R05227, EC 6.6.1.2). Catalysed by cobaltochelatase CobN: cobN (O5O51_01070); cobaltochelatase CobS: cobS (O5O51_04590); cobaltochelatase CobT: cobT (O5O51_04585).

Reaction sequence 14 (genes listed for only part of it)
1. Uroporphyrinogen III => Precorrin 2. Reaction R03194 (cobA), as in step 1 of reaction sequence 13.
2. Precorrin 2 => Sirohydrochlorin. Reaction R03947. No gene is listed for this step.
3. Sirohydrochlorin => Cobalt-sirohydrochlorin. Reaction R05807. No gene is listed for this step.
4. Cobalt-sirohydrochlorin => Cobalt-factor III. Cobalt-sirohydrochlorin + S-Adenosyl-L-methionine <=> Cobalt-factor III + S-Adenosyl-L-homocysteine (R05808, EC 2.1.1.151). Catalysed by precorrin-2/cobalt-factor-2 C20-methyltransferase: O5O51_01085.
5. Cobalt-factor III => Cobalt-precorrin 4. S-Adenosyl-L-methionine + Cobalt-factor III + Reduced acceptor <=> S-Adenosyl-L-homocysteine + Cobalt-precorrin 4 + Acceptor (R11580, EC 2.1.1.272). Catalysed by precorrin-3B C17-methyltransferase / cobalt-factor III methyltransferase: cobJ.
6. Cobalt-precorrin 4 => Cobalt-precorrin 5A. Cobalt-precorrin 4 + S-Adenosyl-L-methionine <=> Cobalt-precorrin 5A + S-Adenosyl-L-homocysteine (R05810, EC 2.1.1.271). Catalysed by precorrin-4/cobalt-precorrin-4 C11-methyltransferase: cobM.
7. Cobalt-precorrin 5A => Cobalt-precorrin 5B. Cobalt-precorrin 5A + H2O <=> Cobalt-precorrin 5B + Acetaldehyde (R07772, EC 3.7.1.12). Catalysed by cobalt-precorrin 5A hydrolase: O5O51_01105.
8. Cobalt-precorrin 5B => Cobalt-precorrin 6. Reaction R07773. No gene is listed for this step.
9. Cobalt-precorrin 6 => Cobalt-dihydro-precorrin 6. Cobalt-precorrin 6 + NADH + H+ <=> Cobalt-dihydro-precorrin 6 + NAD+ (R05812, EC 1.3.1.106). Catalysed by precorrin-6A/cobalt-precorrin-6A reductase: O5O51_01095.

Name of this pathway: Biosynthesis of cofactors - Sinirhodobacter sp. HNIBRBA609
KEGG pathway sinr01240
Class: Pathway map
